SRR9222208.asm1 (Gibbons-Lab/2021_microbiome_course_data): Energy Production and Conversion
Organism: an organism or community that the file does not name
6 reactions and 8 genes.
The model file names no subsystems; reactions are grouped by the subsystem or pathway that their identifiers have in BiGG, VMH, KEGG or MetaCyc, so a group may be only a fragment of its pathway.

reaction | equation | compartment | EC | gene rule | PMID
6PHBG2: Salicin 6-phosphate glucohydrolase | H2O + Salicin 6-phosphate <-> 2-(Hydroxymethyl)phenol + Beta D glucose 6 phosphate | cytosol | - | k141_1064_27 | -
ACLS_a: Acetolactate synthase | H+ + Pyruvate + Thiamine diphosphate -> CO2 + Hydroxy ethyl Thiamin diphosphate | cytosol | 2.2.1.6 | k141_1085_78 and k141_1085_79 | -
FADH2D: FADH2 dehydrogenase (menaquinone 7 as acceptor) | Flavin adenine dinucleotide reduced + Menaquinone 7 -> Flavin adenine dinucleotide oxidized + Menaquinol 7 | cytosol | - | k141_1301_92 or (k141_1301_92 and k141_287_1) | -
GAPD_1: Glyceraldehyde-3-phosphate dehydrogenase | Glyceraldehyde 3-phosphate + Nicotinamide adenine dinucleotide + Phosphate -> 3-Phospho-D-glyceroyl phosphate + Nicotinamide adenine dinucleotide - reduced + H+ | cytosol | - | k141_1192_89 | -
PFK_4: Phosphofructokinase (s7p) | ATP + Sedoheptulose 7-phosphate -> ADP + Sedoheptulose 1,7-bisphosphate + H+ | cytosol | - | k141_1085_129 | -
POX3: Pyruvate:menaquinone oxidoreductase | H2O + Menaquinone 7 + Pyruvate -> Acetate + CO2 + Menaquinol 7 | cytosol | - | k141_1148_3 | -